Cardiolipin Biosynthesis CL(11:0/14:0/a-15:0/i-24:0) (SMP0258534)

Organism: Mus musculus
Category: Metabolite Pathway / Metabolic

Description:
Cardiolipin (CL) is an important component of the inner mitochondrial membrane where it constitutes about 20% of the total lipid composition. It is essential for the optimal function of numerous enzymes that are involved in mitochondrial energy metabolism (Wikipedia). Cardiolipin biosynthesis occurs mainly in the mitochondria, but there also exists an alternative synthesis route for CDP-diacylglycerol that takes place in the endoplasmic reticulum. This second route may supplement this pathway. All membrane-localized enzymes are coloured dark green in the image. First, dihydroxyacetone phosphate (or glycerone phosphate) from glycolysis is used by the cytosolic enzyme glycerol-3-phosphate dehydrogenase [NAD(+)] to synthesize sn-glycerol 3-phosphate. Second, the mitochondrial outer membrane enzyme glycerol-3-phosphate acyltransferase esterifies an acyl-group to the sn-1 position of sn-glycerol 3-phosphate to form 1-acyl-sn-glycerol 3-phosphate (lysophosphatidic acid or LPA). Third, the enzyme 1-acyl-sn-glycerol-3-phosphate acyltransferase converts LPA into phosphatidic acid (PA or 1,2-diacyl-sn-glycerol 3-phosphate) by esterifying an acyl-group to the sn-2 position of the glycerol backbone. PA is then transferred to the inner mitochondrial membrane to continue cardiolipin synthesis. Fourth, magnesium-dependent phosphatidate cytidylyltransferase catalyzes the conversion of PA into CDP-diacylglycerol. Fifth, CDP-diacylglycerol--glycerol-3-phosphate 3-phosphatidyltransferase synthesizes phosphatidylglycerophosphate (PGP). Sixth, phosphatidylglycerophosphatase and protein-tyrosine phosphatase dephosphorylates PGP to form phosphatidylglycerol (PG). Last, cardiolipin synthase catalyzes the synthesis of cardiolipin by transferring a phosphatidyl group from a second CDP-diacylglycerol to PG. It requires a divalent metal cation cofactor.

Reactions among these elements:
1. Dihydroxyacetone phosphate + NADH => Glycerol 3-phosphate + NAD; enzyme: Glycerol-3-phosphate dehydrogenase [NAD(+)], cytoplasmic (Gpd1)

Proteins:
Glycerol-3-phosphate dehydrogenase [NAD(+)], cytoplasmic (Gpd1, P13707); Glycerol-3-phosphate dehydrogenase [NAD(+)], cytoplasmic (Gpd1, Q5DTS5); 1-Acyl-sn-glycerol-3-phosphate acyltransferase epsilon (Agpat5, Q9D1E8); 1-acyl-sn-glycerol-3-phosphate acyltransferase epsilon (Agpat5, Q8CGN6); Phosphatidate cytidylyltransferase 2 (Cds2, Q99L43); Phosphatidate cytidylyltransferase 2 (Cds2, Q6NSU1); CDP-diacylglycerol--glycerol-3-phosphate 3-phosphatidyltransferase, mitochondrial (Pgs1, Q8BHF7); CDP-diacylglycerol--glycerol-3-phosphate 3-phosphatidyltransferase, mitochondrial (Pgs1, Q8R4R7); Phosphatidylglycerophosphatase and protein-tyrosine phosphatase 1 (Ptpmt1, Q66GT5); Phosphatidylglycerophosphatase and protein-tyrosine phosphatase 1 (Ptpmt1, Q9D622); Glycerol-3-phosphate acyltransferase; Cardiolipin synthase

Genes in the diagram:
Gpam, Crls1

Metabolites:
CDP-DG(a-15:0/i-24:0); Coenzyme A; Cytidine monophosphate; Cytidine triphosphate; Dihydroxyacetone phosphate; Glycerol 3-phosphate; Hydrogen Ion; NAD; NADH; PG(16:0/16:0); Phosphate; Pyrophosphate; Tetradecanoyl-CoA ; Undecanoyl-CoA; Water

References:
PMID 3027100, PMID 3755721, PMID 3015943, PMID 1721057, PMID 16682971, PMID 16141072